Transport, Inner Membrane in an organism or community that the file does not name
Subsystem of CHCC10675 (Chrats-Melkonian/mi_cheese), a genome-scale metabolic model of an organism or community that the file does not name. It holds 99 reactions and 54 genes.
The model file names no subsystems; reactions are grouped by the subsystem or pathway that their identifiers have in BiGG, VMH, KEGG or MetaCyc, so a group may be only a fragment of its pathway.

1. 1,2 diacylglycerol transport via flipping (periplasm to cytoplasm, n-C16:1)
   1,2-Diacyl-sn-glycerol (dihexadec-9-enoyl, n-C16:1) [periplasm] → 1,2-Diacyl-sn-glycerol (dihexadec-9-enoyl, n-C16:1) [cytosol]

2. 1,4-alpha-D-glucan transport via ABC system (periplasm)
   ATP [cytosol] + H2O [cytosol] + 1,4-alpha-D-glucan [periplasm] → 1,4-alpha-D-glucan [cytosol] + ADP [cytosol] + H+ [cytosol] + Phosphate [cytosol]

3. 2-Acyl-sn-glycero-3-phosphatidate (n-C12:0) transporter via facilitated diffusion (periplasm)
   2-dodecanoyl-sn-glycerol 3-phosphate [periplasm] → 2-dodecanoyl-sn-glycerol 3-phosphate [cytosol]

4. 2-Acyl-sn-glycero-3-phosphatidate (n-C14:0) transporter via facilitated diffusion (periplasm)
   2-tetradecanoyl-sn-glycerol 3-phosphate [periplasm] → 2-tetradecanoyl-sn-glycerol 3-phosphate [cytosol]

5. 2-Acyl-sn-glycero-3-phosphatidate (n-C16:0) transporter via facilitated diffusion (periplasm)
   2-hexadecanoyl-sn-glycerol 3-phosphate [periplasm] → 2-hexadecanoyl-sn-glycerol 3-phosphate [cytosol]

6. 2-Acyl-sn-glycero-3-phosphatidate (n-C16:1) transporter via facilitated diffusion (periplasm)
   2-hexadec-9-enoyl-sn-glycerol 3-phosphate [periplasm] → 2-hexadec-9-enoyl-sn-glycerol 3-phosphate [cytosol]

7. 2-Acyl-sn-glycero-3-phosphatidate (n-C18:0) transporter via facilitated diffusion (periplasm)
   2-octadecanoyl-sn-glycerol 3-phosphate [periplasm] → 2-octadecanoyl-sn-glycerol 3-phosphate [cytosol]

8. 2-Acyl-sn-glycero-3-phosphatidate (n-C18:1) transporter via facilitated diffusion (periplasm)
   2-octadec-11-enoyl-sn-glycerol 3-phosphate [periplasm] → 2-octadec-11-enoyl-sn-glycerol 3-phosphate [cytosol]

9. 2-Acyl-sn-glycero-3-phosphoethanolamine (n-C12:0) transporter via facilitated diffusion (periplasm)
   2-Acyl-sn-glycero-3-phosphoethanolamine (n-C12:0) [periplasm] → 2-Acyl-sn-glycero-3-phosphoethanolamine (n-C12:0) [cytosol]

10. 2-Acyl-sn-glycero-3-phosphoethanolamine (n-C14:0) transporter via facilitated diffusion (periplasm)
   2-Acyl-sn-glycero-3-phosphoethanolamine (n-C14:0) [periplasm] → 2-Acyl-sn-glycero-3-phosphoethanolamine (n-C14:0) [cytosol]

11. 2-Acyl-sn-glycero-3-phosphoethanolamine (n-C14:1) transporter via facilitated diffusion (periplasm)
   2-Acyl-sn-glycero-3-phosphoethanolamine (n-C14:1) [periplasm] → 2-Acyl-sn-glycero-3-phosphoethanolamine (n-C14:1) [cytosol]

12. 2-Acyl-sn-glycero-3-phosphoethanolamine (n-C16:0) transporter via facilitated diffusion (periplasm)
   2-Acyl-sn-glycero-3-phosphoethanolamine (n-C16:0) [periplasm] → 2-Acyl-sn-glycero-3-phosphoethanolamine (n-C16:0) [cytosol]

13. 2-Acyl-sn-glycero-3-phosphoethanolamine (n-C18:0) transporter via facilitated diffusion (periplasm)
   2-Acyl-sn-glycero-3-phosphoethanolamine (n-C18:0) [periplasm] → 2-Acyl-sn-glycero-3-phosphoethanolamine (n-C18:0) [cytosol]

14. D Glycerate 2 phosphate phosphate antiporter periplasm
   Phosphate [cytosol] + D-Glycerate 2-phosphate [periplasm] → D-Glycerate 2-phosphate [cytosol] + Phosphate [periplasm]
   Genes: CHCC10675_ID_27_82

15. 3 Phospho D glycerate phosphate antiporter periplasm
   Phosphate [cytosol] + 3-Phospho-D-glycerate [periplasm] → 3-Phospho-D-glycerate [cytosol] + Phosphate [periplasm]
   Genes: CHCC10675_ID_27_82

16. 4 hydroxyphenylacetate transport in via proton symport periplasm
   H+ [periplasm] + 4-Hydroxyphenylacetate [periplasm] → H+ [cytosol] + 4-Hydroxyphenylacetate [cytosol]
   Genes: CHCC10675_ID_11_94

17. Adenine transport via proton symport (reversible) (periplasm)
   Adenine [periplasm] + H+ [periplasm] ⇌ Adenine [cytosol] + H+ [cytosol]
   Genes: CHCC10675_ID_56_5

18. L-alanine transport via ABC system (periplasm)
   ATP [cytosol] + H2O [cytosol] + L-Alanine [periplasm] → ADP [cytosol] + L-Alanine [cytosol] + H+ [cytosol] + Phosphate [cytosol]
   Genes: CHCC10675_ID_39_20

19. L-alanine transport in via proton symport (periplasm)
   L-Alanine [periplasm] + H+ [periplasm] → L-Alanine [cytosol] + H+ [cytosol]
   Genes: CHCC10675_ID_16_14

20. L-arginine transport via ABC system (periplasm), EC 3.6.3.21
   ATP [cytosol] + H2O [cytosol] + L-Arginine [periplasm] → ADP [cytosol] + L-Arginine [cytosol] + H+ [cytosol] + Phosphate [cytosol]
   Genes: CHCC10675_ID_31_8 or CHCC10675_ID_32_13 or CHCC10675_ID_55_3

21. Arginine/ornithine antiporter (periplasm)
   Ornithine [cytosol] + L-Arginine [periplasm] ⇌ L-Arginine [cytosol] + Ornithine [periplasm]
   Genes: CHCC10675_ID_22_115

22. Ornithine transport via ABC system (periplasm), EC 3.6.3.21
   ATP [cytosol] + H2O [cytosol] + Ornithine [periplasm] → ADP [cytosol] + H+ [cytosol] + Ornithine [cytosol] + Phosphate [cytosol]
   Genes: CHCC10675_ID_31_8 or CHCC10675_ID_32_13

23. L-aspartate transport via ABC system (periplasm), EC 3.6.3.21
   ATP [cytosol] + H2O [cytosol] + L-Aspartate [periplasm] → ADP [cytosol] + L-Aspartate [cytosol] + H+ [cytosol] + Phosphate [cytosol]
   Genes: CHCC10675_ID_22_77 or CHCC10675_ID_67_8

24. Beta-alanine transport in via proton symport (periplasm)
   Beta-Alanine [periplasm] + H+ [periplasm] → Beta-Alanine [cytosol] + H+ [cytosol]
   Genes: CHCC10675_ID_16_14

25. Butanol transport via proton symport (periplasm)
   H+ [periplasm] + Butanol [periplasm] ⇌ H+ [cytosol] + Butanol [cytosol]

26. Cadmium (Cd+2) transport out via proton antiport (periplasm)
   Cadmium [cytosol] + H+ [periplasm] + Potassium [periplasm] → H+ [cytosol] + Potassium [cytosol] + Cadmium [periplasm]
   Genes: CHCC10675_ID_16_84

27. L-Cysteinylglycine (Cys-Gly) transport via ABC system (periplasm)
   ATP [cytosol] + H2O [cytosol] + Cys-Gly [periplasm] → ADP [cytosol] + Cys-Gly [cytosol] + H+ [cytosol] + Phosphate [cytosol]
   Genes: CHCC10675_ID_17_4 and CHCC10675_ID_17_5

28. Cobalt transport out via proton antiporter (periplasm)
   Co2+ [cytosol] + H+ [periplasm] + Potassium [periplasm] → H+ [cytosol] + Potassium [cytosol] + Co2+ [periplasm]
   Genes: CHCC10675_ID_16_84

29. L-carnitine transport via ABC system (periplasm)
   ATP [cytosol] + H2O [cytosol] + L-Carnitine [periplasm] → ADP [cytosol] + L-Carnitine [cytosol] + H+ [cytosol] + Phosphate [cytosol]
   Genes: CHCC10675_ID_2_44

30. L-carnitine outward transport (H+ antiport)
   L-Carnitine [periplasm] + H+ [periplasm] ⇌ L-Carnitine [cytosol] + H+ [cytosol]

31. D-alanine transport in via proton symport (periplasm)
   D-Alanine [periplasm] + H+ [periplasm] → D-Alanine [cytosol] + H+ [cytosol]
   Genes: CHCC10675_ID_16_14

32. D-arabinose transport via proton antiport (periplasm)
   H+ [periplasm] + D Arabinose [cytosol] → H+ [cytosol] + D Arabinose [periplasm]
   Genes: CHCC10675_ID_16_38 or CHCC10675_ID_29_60

33. D-serine transport in via proton symport (periplasm)
   H+ [periplasm] + D-Serine [periplasm] → H+ [cytosol] + D-Serine [cytosol]
   Genes: CHCC10675_ID_16_14

34. Iron (III) transport via ABC system (GTP) (periplasm)
   GTP [cytosol] + H2O [cytosol] + Fe3+ [periplasm] → Fe3+ [cytosol] + GDP [cytosol] + H+ [cytosol] + Phosphate [cytosol]
   Genes: CHCC10675_ID_16_18

35. Enterochelin transport2 via ABC system periplasm
   ATP [cytosol] + Enterochelin [cytosol] + H2O [cytosol] → ADP [cytosol] + H+ [cytosol] + Phosphate [cytosol] + Enterochelin [periplasm]
   Genes: CHCC10675_ID_45_21

36. D-fructuronate transport via proton symport, reversible (periplasm)
   D-Fructuronate [periplasm] + H+ [periplasm] ⇌ D-Fructuronate [cytosol] + H+ [cytosol]

37. D-galactose transport via ABC system (periplasm), EC 3.6.3.17
   ATP [cytosol] + H2O [cytosol] + D-Galactose [periplasm] → ADP [cytosol] + D-Galactose [cytosol] + H+ [cytosol] + Phosphate [cytosol]
   Genes: CHCC10675_ID_28_20 or CHCC10675_ID_49_21 or (CHCC10675_ID_28_20 and CHCC10675_ID_49_21)

38. D-gluconate transport via proton symport, reversible (periplasm)
   D-Gluconate [periplasm] + H+ [periplasm] ⇌ D-Gluconate [cytosol] + H+ [cytosol]

39. L-glutamate transport via ABC system (periplasm), EC 3.6.3.21
   ATP [cytosol] + H2O [cytosol] + L-Glutamate [periplasm] → ADP [cytosol] + L-Glutamate [cytosol] + H+ [cytosol] + Phosphate [cytosol]
   Genes: CHCC10675_ID_22_77 or CHCC10675_ID_67_8

40. 4-aminobutyrate/glutamate antiport (periplasm)
   4-Aminobutanoate [cytosol] + L-Glutamate [periplasm] ⇌ L-Glutamate [cytosol] + 4-Aminobutanoate [periplasm]
   Genes: CHCC10675_ID_45_39

41. Glycine transport in via proton symport (periplasm)
   Glycine [periplasm] + H+ [periplasm] → Glycine [cytosol] + H+ [cytosol]
   Genes: CHCC10675_ID_16_14

42. H2O transport via diffusion (periplasm)
   H2O [periplasm] ⇌ H2O [cytosol]
   Genes: none (spontaneous)

43. Hexanoate transport via proton symport, reversible (periplasm)
   H+ [periplasm] + Hexanoate (n-C6:0) [periplasm] ⇌ H+ [cytosol] + Hexanoate (n-C6:0) [cytosol]

44. L-histidine transport via ABC system (periplasm), EC 3.6.3.21
   ATP [cytosol] + H2O [cytosol] + L-Histidine [periplasm] → ADP [cytosol] + H+ [cytosol] + L-Histidine [cytosol] + Phosphate [cytosol]
   Genes: CHCC10675_ID_31_8 or CHCC10675_ID_32_13 or CHCC10675_ID_39_20 or CHCC10675_ID_55_3

45. L-histidine reversible transport via proton symport (periplasm)
   H+ [periplasm] + L-Histidine [periplasm] ⇌ H+ [cytosol] + L-Histidine [cytosol]
   Genes: CHCC10675_ID_39_16

46. L-isoleucine transport via ABC system (periplasm)
   ATP [cytosol] + H2O [cytosol] + L-Isoleucine [periplasm] → ADP [cytosol] + H+ [cytosol] + L-Isoleucine [cytosol] + Phosphate [cytosol]
   Genes: CHCC10675_ID_39_20

47. Lactose transport via proton aniport (periplasm)
   Lactose [cytosol] + H+ [periplasm] → H+ [cytosol] + Lactose [periplasm]
   Genes: CHCC10675_ID_16_38

48. L-leucine transport via ABC system (periplasm)
   ATP [cytosol] + H2O [cytosol] + L-Leucine [periplasm] → ADP [cytosol] + H+ [cytosol] + L-Leucine [cytosol] + Phosphate [cytosol]
   Genes: CHCC10675_ID_39_20

49. L-lysine transport via ABC system (periplasm), EC 3.6.3.21
   ATP [cytosol] + H2O [cytosol] + L-Lysine [periplasm] → ADP [cytosol] + H+ [cytosol] + L-Lysine [cytosol] + Phosphate [cytosol]
   Genes: CHCC10675_ID_31_8 or CHCC10675_ID_32_13 or CHCC10675_ID_55_3

50. L-lysine transport in via proton symport (periplasm)
   H+ [periplasm] + L-Lysine [periplasm] → H+ [cytosol] + L-Lysine [cytosol]
   Genes: CHCC10675_ID_16_3 or CHCC10675_ID_59_1

51. Nickel transport out via antiport (periplasm)
   Nickel [cytosol] + H+ [periplasm] + Potassium [periplasm] → H+ [cytosol] + Potassium [cytosol] + Nickel [periplasm]
   Genes: CHCC10675_ID_16_84

52. Phosphatidate transport via ABC system (n-C12:0, periplasm)
   ATP [cytosol] + H2O [cytosol] + 1,2-didodecanoyl-sn-glycerol 3-phosphate [cytosol] → ADP [cytosol] + H+ [cytosol] + Phosphate [cytosol] + 1,2-didodecanoyl-sn-glycerol 3-phosphate [periplasm]
   Genes: CHCC10675_ID_16_131

53. Phosphatidate transport via ABC system (n-C14:0, periplasm)
   ATP [cytosol] + H2O [cytosol] + 1,2-ditetradecanoyl-sn-glycerol 3-phosphate [cytosol] → ADP [cytosol] + H+ [cytosol] + Phosphate [cytosol] + 1,2-ditetradecanoyl-sn-glycerol 3-phosphate [periplasm]
   Genes: CHCC10675_ID_16_131

54. Phosphatidate transport via ABC system (n-C16:0, periplasm)
   ATP [cytosol] + H2O [cytosol] + 1,2-dihexadecanoyl-sn-glycerol 3-phosphate [cytosol] → ADP [cytosol] + H+ [cytosol] + Phosphate [cytosol] + 1,2-dihexadecanoyl-sn-glycerol 3-phosphate [periplasm]
   Genes: CHCC10675_ID_16_131

55. Phosphatidate transport via ABC system (n-C16:1, periplasm)
   ATP [cytosol] + H2O [cytosol] + 1,2-dihexadec-9-enoyl-sn-glycerol 3-phosphate [cytosol] → ADP [cytosol] + H+ [cytosol] + Phosphate [cytosol] + 1,2-dihexadec-9-enoyl-sn-glycerol 3-phosphate [periplasm]
   Genes: CHCC10675_ID_16_131

56. Phosphatidate transport via ABC system (n-C18:0, periplasm)
   ATP [cytosol] + H2O [cytosol] + 1,2-dioctadecanoyl-sn-glycerol 3-phosphate [cytosol] → ADP [cytosol] + H+ [cytosol] + Phosphate [cytosol] + 1,2-dioctadecanoyl-sn-glycerol 3-phosphate [periplasm]
   Genes: CHCC10675_ID_16_131

57. Phosphatidate transport via ABC system (n-C18:1, periplasm)
   ATP [cytosol] + H2O [cytosol] + 1,2-dioctadec-11-enoyl-sn-glycerol 3-phosphate [cytosol] → ADP [cytosol] + H+ [cytosol] + Phosphate [cytosol] + 1,2-dioctadec-11-enoyl-sn-glycerol 3-phosphate [periplasm]
   Genes: CHCC10675_ID_16_131

58. Phenylacetic acid transport via sodium symport MSF
   Sodium [periplasm] + Phenylacetic acid [periplasm] ⇌ Sodium [cytosol] + Phenylacetic acid [cytosol]

59. Phosphatidylethanolamine transport via ABC system (n-C12:0, periplasm)
   ATP [cytosol] + H2O [cytosol] + Phosphatidylethanolamine (didodecanoyl, n-C12:0) [cytosol] → ADP [cytosol] + H+ [cytosol] + Phosphate [cytosol] + Phosphatidylethanolamine (didodecanoyl, n-C12:0) [periplasm]
   Genes: CHCC10675_ID_16_131

60. Phosphatidylethanolamine transport via ABC system (n-C14:0, periplasm)
   ATP [cytosol] + H2O [cytosol] + Phosphatidylethanolamine (ditetradecanoyl, n-C14:0) [cytosol] → ADP [cytosol] + H+ [cytosol] + Phosphate [cytosol] + Phosphatidylethanolamine (ditetradecanoyl, n-C14:0) [periplasm]
   Genes: CHCC10675_ID_16_131

61. Phosphatidylethanolamine transport via ABC system (n-C14:1, periplasm)
   ATP [cytosol] + H2O [cytosol] + Phosphatidylethanolamine (ditetradec-7-enoyl, n-C14:1) [cytosol] → ADP [cytosol] + H+ [cytosol] + Phosphate [cytosol] + Phosphatidylethanolamine (ditetradec-7-enoyl, n-C14:1) [periplasm]
   Genes: CHCC10675_ID_16_131

62. Phosphatidylethanolamine transport via ABC system (n-C16:0, periplasm)
   ATP [cytosol] + H2O [cytosol] + Phosphatidylethanolamine (dihexadecanoyl, n-C16:0) [cytosol] → ADP [cytosol] + H+ [cytosol] + Phosphate [cytosol] + Phosphatidylethanolamine (dihexadecanoyl, n-C16:0) [periplasm]
   Genes: CHCC10675_ID_16_131

63. Phosphatidylethanolamine transport via ABC system (n-C18:0, periplasm)
   ATP [cytosol] + H2O [cytosol] + Phosphatidylethanolamine (dioctadecanoyl, n-C18:0) [cytosol] → ADP [cytosol] + H+ [cytosol] + Phosphate [cytosol] + Phosphatidylethanolamine (dioctadecanoyl, n-C18:0) [periplasm]
   Genes: CHCC10675_ID_16_131

64. Phosphatidylethanolamine transport via ABC system (n-C18:1, periplasm)
   ATP [cytosol] + H2O [cytosol] + Phosphatidylethanolamine (dioctadec-11-enoyl, n-C18:1) [cytosol] → ADP [cytosol] + H+ [cytosol] + Phosphate [cytosol] + Phosphatidylethanolamine (dioctadec-11-enoyl, n-C18:1) [periplasm]
   Genes: CHCC10675_ID_16_131

65. Phosphoenolpyruvate phosphate antiporter periplasm
   Phosphate [cytosol] + Phosphoenolpyruvate [periplasm] → Phosphoenolpyruvate [cytosol] + Phosphate [periplasm]
   Genes: CHCC10675_ID_27_82

66. N-acetylmuramate transport via PEP:Pyr PTS (periplasm)
   Phosphoenolpyruvate [cytosol] + N-Acetylmuramate [periplasm] → N-acetylmuramate 6-phosphate [cytosol] + Pyruvate [cytosol]

67. Cellobiose transport via PEPPyr PTS
   Phosphoenolpyruvate [cytosol] + Cellobiose [extracellular space] → Pyruvate [cytosol] + 6pgg c [cytosol]
   Genes: (CHCC10675_ID_10_45 and CHCC10675_ID_32_101 and CHCC10675_ID_32_102) or (CHCC10675_ID_10_41 and CHCC10675_ID_10_42 and CHCC10675_ID_10_45 and CHCC10675_ID_32_101 and CHCC10675_ID_32_102)

68. Fructose transport via PEP:Pyr PTS (f6p generating) (periplasm)
   Phosphoenolpyruvate [cytosol] + D-Fructose [periplasm] → D-Fructose 6-phosphate [cytosol] + Pyruvate [cytosol]
   Genes: (CHCC10675_ID_58_20 and CHCC10675_ID_58_21) or (CHCC10675_ID_58_20 and CHCC10675_ID_58_21 and CHCC10675_ID_58_22)

69. D-glucose transport via PEP:Pyr PTS (periplasm)
   Phosphoenolpyruvate [cytosol] + D-Glucose [periplasm] → D-Glucose 6-phosphate [cytosol] + Pyruvate [cytosol]
   Genes: (CHCC10675_ID_58_20 and CHCC10675_ID_58_21) or (CHCC10675_ID_58_20 and CHCC10675_ID_58_21 and CHCC10675_ID_58_22)

70. Mannitol transport via PEP:Pyr PTS (periplasm)
   Phosphoenolpyruvate [cytosol] + D-Mannitol [periplasm] → D-Mannitol 1-phosphate [cytosol] + Pyruvate [cytosol]
   Genes: CHCC10675_ID_32_25

71. Salicin transport via PEPPyr  periplasm
   Phosphoenolpyruvate [cytosol] + Salicin [periplasm] → Pyruvate [cytosol] + Salicin 6-phosphate [cytosol]
   Genes: CHCC10675_ID_32_149 or (CHCC10675_ID_32_149 and CHCC10675_ID_80_6)

72. Phosphatidylglycerophosphate transport via ABC system (n-C16:0, periplasm)
   ATP [cytosol] + H2O [cytosol] + Phosphatidylglycerophosphate (dihexadecanoyl, n-C16:0) [cytosol] → ADP [cytosol] + H+ [cytosol] + Phosphate [cytosol] + Phosphatidylglycerophosphate (dihexadecanoyl, n-C16:0) [periplasm]
   Genes: CHCC10675_ID_16_131

73. L-phenylalanine reversible transport via proton symport (periplasm)
   H+ [periplasm] + L-Phenylalanine [periplasm] ⇌ H+ [cytosol] + L-Phenylalanine [cytosol]
   Genes: CHCC10675_ID_39_16

74. L-proline transport via ABC system (periplasm)
   ATP [cytosol] + H2O [cytosol] + L-Proline [periplasm] → ADP [cytosol] + H+ [cytosol] + Phosphate [cytosol] + L-Proline [cytosol]
   Genes: CHCC10675_ID_2_44 or CHCC10675_ID_39_20

75. L-proline reversible transport via proton symport (periplasm)
   H+ [periplasm] + L-Proline [periplasm] ⇌ H+ [cytosol] + L-Proline [cytosol]
   Genes: CHCC10675_ID_18_13

76. Putrescine transport via ABC system (periplasm), EC 3.6.3.31
   ATP [cytosol] + H2O [cytosol] + Putrescine [periplasm] → ADP [cytosol] + H+ [cytosol] + Phosphate [cytosol] + Putrescine [cytosol]
   Genes: CHCC10675_ID_32_12

77. D-ribose transport via ABC system (periplasm), EC 3.6.3.17
   ATP [cytosol] + H2O [cytosol] + D-Ribose [periplasm] → ADP [cytosol] + H+ [cytosol] + Phosphate [cytosol] + D-Ribose [cytosol]
   Genes: CHCC10675_ID_28_19 or CHCC10675_ID_28_20 or CHCC10675_ID_49_21 or (CHCC10675_ID_28_20 and CHCC10675_ID_49_21) or (CHCC10675_ID_28_19 and CHCC10675_ID_29_50 and CHCC10675_ID_29_52)

78. Salmochelin S4 transport via ABC system periplasm
   ATP [cytosol] + H2O [cytosol] + Salmochelin-S4 [cytosol] → ADP [cytosol] + H+ [cytosol] + Phosphate [cytosol] + Salmochelin-S4 [periplasm]
   Genes: CHCC10675_ID_45_21

79. L-serine reversible transport via proton symport (periplasm)
   H+ [periplasm] + L-Serine [periplasm] ⇌ H+ [cytosol] + L-Serine [cytosol]

80. Sulfite transport via ABC system (periplasm)
   ATP [cytosol] + H2O [cytosol] + Sulfite [periplasm] → ADP [cytosol] + H+ [cytosol] + Phosphate [cytosol] + Sulfite [cytosol]
   Genes: CHCC10675_ID_85_4

81. Spermidine transport out via proton antiport (periplasm)
   Spermidine [cytosol] + H+ [periplasm] → H+ [cytosol] + Spermidine [periplasm]
   Genes: CHCC10675_ID_32_106

82. L-tryptophan reversible transport via proton symport (periplasm)
   H+ [periplasm] + L-Tryptophan [periplasm] ⇌ H+ [cytosol] + L-Tryptophan [cytosol]
   Genes: CHCC10675_ID_39_16

83. L-tyrosine reversible transport via proton symport (periplasm)
   H+ [periplasm] + L-Tyrosine [periplasm] ⇌ H+ [cytosol] + L-Tyrosine [cytosol]
   Genes: CHCC10675_ID_39_16

84. Urea transport via facilitate diffusion (periplasm)
   Urea [periplasm] ⇌ Urea [cytosol]

85. L-valine transport via ABC system (periplasm)
   ATP [cytosol] + H2O [cytosol] + L-Valine [periplasm] → ADP [cytosol] + H+ [cytosol] + Phosphate [cytosol] + L-Valine [cytosol]
   Genes: CHCC10675_ID_39_20

86. L-valine reversible transport via proton symport (periplasm)
   H+ [periplasm] + L-Valine [periplasm] ⇌ H+ [cytosol] + L-Valine [cytosol]
   Genes: CHCC10675_ID_29_25

87. Zinc transport out via antiport (periplasm)
   Zinc [cytosol] + H+ [periplasm] + Potassium [periplasm] → H+ [cytosol] + Potassium [cytosol] + Zinc [periplasm]
   Genes: CHCC10675_ID_16_84

88. L-arabinose transport via proton symport (periplasm)
   L-Arabinose [periplasm] + H+ [periplasm] ⇌ L-Arabinose [cytosol] + H+ [cytosol]

89. L-arabinose transport via proton antiport (periplasm)
   L-Arabinose [cytosol] + H+ [periplasm] → H+ [cytosol] + L-Arabinose [periplasm]
   Genes: CHCC10675_ID_16_38

90. Chromate transport via ABC system (periplasm)
   ATP [cytosol] + H2O [cytosol] + Chromate [periplasm] → ADP [cytosol] + H+ [cytosol] + Phosphate [cytosol] + Chromate [cytosol]
   Genes: CHCC10675_ID_85_4

91. Chromate transport out via proton antiport (cytoplasm to periplasm)
   H+ [periplasm] + Chromate [cytosol] → H+ [cytosol] + Chromate [periplasm]

92. L-cysteine export via ABC system (cytoplasm to periplasm), EC 3.6.3.21
   ATP [cytosol] + L-Cysteine [cytosol] + H2O [cytosol] → ADP [cytosol] + H+ [cytosol] + Phosphate [cytosol] + L-Cysteine [periplasm]
   Genes: CHCC10675_ID_31_17 or (CHCC10675_ID_31_16 and CHCC10675_ID_31_17)

93. L-cysteine uptake via ABC system (periplasm), EC 3.6.3.21
   ATP [cytosol] + H2O [cytosol] + L-Cysteine [periplasm] → ADP [cytosol] + L-Cysteine [cytosol] + H+ [cytosol] + Phosphate [cytosol]
   Genes: CHCC10675_ID_2_16 and CHCC10675_ID_2_17

94. Iron (II) transport via ABC system (GTP) (periplasm)
   GTP [cytosol] + H2O [cytosol] + Fe2+ [periplasm] → Fe2+ [cytosol] + GDP [cytosol] + H+ [cytosol] + Phosphate [cytosol]
   Genes: CHCC10675_ID_16_18

95. Iron(II) transport out via antiport (periplasm)
   Fe2+ [cytosol] + H+ [periplasm] + Potassium [periplasm] → H+ [cytosol] + Potassium [cytosol] + Fe2+ [periplasm]
   Genes: CHCC10675_ID_16_84

96. Glutathione export via ABC system (cytoplasm to periplasm)
   ATP [cytosol] + Reduced glutathione [cytosol] + H2O [cytosol] → ADP [cytosol] + H+ [cytosol] + Phosphate [cytosol] + Reduced glutathione [periplasm]
   Genes: CHCC10675_ID_31_17 or CHCC10675_ID_45_20 or (CHCC10675_ID_31_16 and CHCC10675_ID_31_17)

97. Reduced glutathione via ABC system (periplasm)
   ATP [cytosol] + H2O [cytosol] + Reduced glutathione [periplasm] → ADP [cytosol] + Reduced glutathione [cytosol] + H+ [cytosol] + Phosphate [cytosol]
   Genes: (CHCC10675_ID_16_21 and CHCC10675_ID_17_3) or (CHCC10675_ID_17_3 and CHCC10675_ID_17_4)

98. Melibiose transport in via symport (periplasm)
   H+ [periplasm] + Melibiose [periplasm] → H+ [cytosol] + Melibiose [cytosol]
   Genes: CHCC10675_ID_22_65 or CHCC10675_ID_29_42

99. Melibiose transport in via antiport (periplasm)
   Melibiose [cytosol] + H+ [periplasm] → H+ [cytosol] + Melibiose [periplasm]
   Genes: CHCC10675_ID_16_38

Genes: CHCC10675_ID_27_82, CHCC10675_ID_11_94, CHCC10675_ID_56_5, CHCC10675_ID_39_20, CHCC10675_ID_16_14, CHCC10675_ID_16_38, CHCC10675_ID_31_8, CHCC10675_ID_32_13, CHCC10675_ID_55_3, CHCC10675_ID_22_115, CHCC10675_ID_22_77, CHCC10675_ID_67_8, CHCC10675_ID_16_84, CHCC10675_ID_10_45, CHCC10675_ID_32_101, CHCC10675_ID_32_102, CHCC10675_ID_10_41, CHCC10675_ID_10_42, CHCC10675_ID_17_4, CHCC10675_ID_17_5, CHCC10675_ID_2_44, CHCC10675_ID_85_4, CHCC10675_ID_31_17, CHCC10675_ID_31_16, CHCC10675_ID_2_16, CHCC10675_ID_2_17, CHCC10675_ID_29_60, CHCC10675_ID_16_18, CHCC10675_ID_45_21, CHCC10675_ID_58_20, CHCC10675_ID_58_21, CHCC10675_ID_58_22, CHCC10675_ID_28_20, CHCC10675_ID_49_21, CHCC10675_ID_45_39, CHCC10675_ID_45_20, CHCC10675_ID_16_21, CHCC10675_ID_17_3, CHCC10675_ID_39_16, CHCC10675_ID_16_3, CHCC10675_ID_59_1, CHCC10675_ID_22_65, CHCC10675_ID_29_42, CHCC10675_ID_32_25, CHCC10675_ID_16_131, CHCC10675_ID_18_13, CHCC10675_ID_32_12, CHCC10675_ID_28_19, CHCC10675_ID_29_50, CHCC10675_ID_29_52, CHCC10675_ID_32_149, CHCC10675_ID_80_6, CHCC10675_ID_32_106, CHCC10675_ID_29_25